One subsystem of iCN718 strain model 405416.6, a genome-scale metabolic model of Acinetobacter baumannii strain 405416.6: 20 reactions and 36 genes.

reaction | equation | compartment | EC | gene rule | PMID
Aspartate kinase | L-Aspartate + ATP C10H12N5O13P3 → 4-Phospho-L-aspartate + ADP C10H12N5O10P2 | cytosol | 2.7.2.4 | ABAYE2596 | -
Aspartate-semialdehyde dehydrogenase | 4-Phospho-L-aspartate + H+ + NADPH → L-Aspartate 4-semialdehyde + NADP+ + Phosphate | cytosol | 1.2.1.11 | ABAYE3348 | -
Homoserine kinase | ATP C10H12N5O13P3 + L-Homoserine → ADP C10H12N5O10P2 + H+ + O-Phospho-L-homoserine | cytosol | 2.7.1.39 | ABAYE0244 | -
Threonine synthase | H2O + O-Phospho-L-homoserine → Phosphate + L-Threonine | cytosol | 4.2.3.1 | ABAYE3531 | -
L-threonine deaminase | L-Threonine → 2-Oxobutanoate + Ammonium | cytosol | 4.3.1.19 | ABAYE0691 or ABAYE1083 or ABAYE1649 | -
Threonyl-tRNA synthetase | ATP C10H12N5O13P3 + L-Threonine + TRNA(Thr) → AMP C10H12N5O7P + Diphosphate + L-Threonyl-tRNA(Thr) | cytosol | 6.1.1.3 | ABAYE3169 | -
Phosphoglycerate dehydrogenase | 3-Phospho-D-glycerate + NAD+ → 3-Phosphohydroxypyruvate + H+ + NADH | cytosol | 1.1.1.95 | ABAYE0332 | -
Phosphoserine transaminase | 3-Phosphohydroxypyruvate + L-Glutamate → 2-Oxoglutarate + O-Phospho-L-serine | cytosol | 2.6.1.52 | ABAYE0877 | -
DABAAT | L-2,4-Diaminobutanoate + 2-Oxoglutarate + 2 H+ → L-Aspartate 4-semialdehyde + L-Glutamate | cytosol | 2.6.1.76 | ABAYE1026 | -
Phosphoserine phosphatase (L-serine) | H2O + O-Phospho-L-serine → Phosphate + L-Serine | cytosol | 3.1.3.3 | ABAYE0098 | -
L-serine deaminase | L-Serine ⇌ Ammonium + Pyruvate | cytosol | 4.3.1.15, 4.3.1.17, 4.3.1.19 | ABAYE2377 or (ABAYE0691 or ABAYE1083 or ABAYE1649) | -
D-serine deaminase | D-Serine ⇌ Ammonium + Pyruvate | cytosol | 4.3.1.18 | ABAYE2819 | -
Seryl-tRNA synthetase | ATP C10H12N5O13P3 + L-Serine + TRNA(Ser) → AMP C10H12N5O7P + Diphosphate + L-Seryl-tRNA(Ser) | cytosol | 6.1.1.11 | ABAYE0757 | -
Glycine hydroxymethyltransferase, reversible | L-Serine + 5,6,7,8-Tetrahydrofolate ⇌ Glycine + H2O + 5,10-Methylenetetrahydrofolate | cytosol | 2.1.2.1 | ABAYE2577 or ABAYE2646 | -
Glycyl-tRNA synthetase | ATP C10H12N5O13P3 + Glycine + TRNA(Gly) → AMP C10H12N5O7P + Glycyl-tRNA(Gly) + Diphosphate | cytosol | 6.1.1.14 | ABAYE0367 and ABAYE0368 | -
Dihydrolipoamide dehydrogenase | Dihydrolipoyl carrier protein LarG + NAD+ → H+ + Lipoyl carrier protein LarG + NADH | cytosol | - | ABAYE0505 or ABAYE0782 or ABAYE1945 | -
Betaine-aldehyde dehydrogenase | Betaine aldehyde + H2O + NAD+ → Glycine betaine + 2 H+ + NADH | cytosol | 1.2.1.8 | ABAYE1066 or ABAYE2867 | -
BEF | Betaine aldehyde + FAD + H2O → FADH2 + Glycine betaine + 2 H+ | cytosol | - | ABAYE2868 | -
CAOPT | Aminoacetone + O2 ⇌ Hydrogen peroxide + Methylglyoxal + Ammonia | cytosol | - | tynA [ABAYE1710] | -
Aldose reductase (methylglyoxal) | H+ + Methylglyoxal + NADPH → Acetol cytosol + NADP+ | cytosol | 1.1.1, 1.1.1.- | ABAYE0043 or ABAYE0109 or ABAYE0479 or ABAYE1356 or ABAYE2589 or ABAYE2607 or ABAYE2613 or ABAYE2845 or ABAYE3187 or ABAYE3378 | -

Genes: ABAYE2596, ABAYE3348, ABAYE0244, ABAYE3531, ABAYE0332, ABAYE0505, ABAYE0782, ABAYE1945, ABAYE2377, ABAYE0691, ABAYE1083, ABAYE1649, ABAYE3169, ABAYE0757, ABAYE0367, ABAYE0368, ABAYE1026, ABAYE1066, ABAYE2867, ABAYE0043, ABAYE0109, ABAYE0479, ABAYE1356, ABAYE2589, ABAYE2607, ABAYE2613, ABAYE2845, ABAYE3187, ABAYE3378, ABAYE2819, ABAYE2868, tynA, ABAYE2577, ABAYE2646, ABAYE0098, ABAYE0877

Subsystem: Glycine, serine and threonine metabolism